Bifidobacterium shunt in Parasutterella excrementihominis YIT 11859
Subsystem of Generated by homology with MetaCyc database (JunGeng/Microbiota-D3), a genome-scale metabolic model of Parasutterella excrementihominis YIT 11859. It holds 9 reactions and 9 genes.

- (S)-lactate + NAD+ ⇌ NADH + H+ + pyruvate in the system. L-lactate dehydrogenase (EC 1.1.1.27), encoded by HMPREF9439_RS12065 [WP_008811375.1]. Rhea 23447; KEGG R00703.
- D-glyceraldehyde 3-phosphate + NAD+ + phosphate ⇌ 3-phospho-D-glyceroyl-phosphate + NADH + H+ in the system. glyceraldehyde-3-phosphate dehydrogenase;NAD-dependent glyceraldehyde-3-phosphate dehydrogenase;NAD+-dependent glyceraldehyde-3-phosphate dehydrogenase;glyceraldehyde 3-phosphate dehydrogenase (EC 1.2.1.12), encoded by gap [WP_008810667.1]. Rhea 10303; KEGG R01061.
- ATP + 3-phospho-D-glycerate ⇌ ADP + 3-phospho-D-glyceroyl-phosphate in the system. phosphoglycerate kinase;3-phosphoglycerate kinase (EC 2.7.2.3), encoded by HMPREF9439_RS03105 [WP_008810668.1]. Rhea 14804; KEGG R01512.
- 2-phospho-D-glycerate ⇌ phosphoenolpyruvate + H2O in the system. enolase;phosphoglycerate enolase;phosphopyruvate hydratase (EC 4.2.1.11), encoded by eno [WP_008811773.1]. Rhea 10167; KEGG R00658.
- Sedoheptulose7-phosphate + D-glyceraldehyde 3-phosphate ⇌ ribose-5-phosphate + D-xylulose 5-phosphate in the system. transketolase;sedoheptulose-7-phosphate:D-glyceraldehyde-3-phosphate glycoaldehyde transferase (EC 2.2.1.1), encoded by WP_008863674.1. Rhea 10511; KEGG R01641.
- ribose-5-phosphate ⇌ D-ribulose 5-phosphate in the system. ribose-5-phosphate isomerase;ribose-5-phosphate isomerase A;ribose 5-phosphate isomerase (EC 5.3.1.6), encoded by rpiA [WP_008812124.1]. Rhea 14660; KEGG R01056.
- D-ribulose 5-phosphate ⇌ D-xylulose 5-phosphate in the system. ribulose-phosphate 3-epimerase;ribulose phosphate 3-epimerase;pentose-5-phosphate 3-epimerase (EC 5.1.3.1), encoded by rpe [WP_008810126.1]. Rhea 13680; KEGG R01529.
- Sedoheptulose7-phosphate + D-glyceraldehyde 3-phosphate ⇌ D-erythrose 4-phosphate + beta-D-fructofuranose 6-phosphate in the system. transaldolase (EC 2.2.1.2), encoded by tal [WP_008863384.1]. Rhea 17056; KEGG R01827.
- D-glucose-6-phosphate ⇌ beta-D-fructofuranose 6-phosphate in the system. phosphohexose isomerase;phosphoglucose isomerase;glucose-6-phosphate isomerase;Glucose-6-phosphate isomerase;glucose 6-phosphate isomerase (EC 5.3.1.9), encoded by pgi [WP_008811436.1]. Rhea 11819; KEGG R00771.